One subsystem of AGORA 1.03 Pseudomonas stutzeri DSM 4166, a genome-scale metabolic model of Pseudomonas stutzeri DSM 4166: 4 reactions and 6 genes.

1. galactarate dehydratase, EC 4.2.1.42
   D-Galactarate → 5-Dehydro-4-deoxy-D-glucarate + H2O  (cytosol)
   Genes: g.3863.peg.3099 or (g.3863.peg.4080 or g.3863.peg.3002)

2. 5-Dehydro-4-deoxy-D-glucarate hydro-lyase (decarboxylating)
   5-Dehydro-4-deoxy-D-glucarate + H+ ⇌ 2,5-Dioxopentanoate + CO2 + H2O  (cytosol)
   Genes: g.3863.peg.3216

3. glucarate dehydratase, EC 4.2.1.40
   D-glucarate(2-) → 5-Dehydro-4-deoxy-D-glucarate + H2O  (cytosol)
   Genes: g.3863.peg.3304 or g.3863.peg.3866

4. D-glucarate hydro-lyase
   D-glucarate(2-) → 2-Dehydro-3-deoxy-D-glucarate + H2O  (cytosol)
   Genes: g.3863.peg.3866 or g.3863.peg.3304

Subsystem: Ascorbate and aldarate metabolism